ecModel (SysBioChalmers/EnzymeConstrained_humanModels): Androgen and estrogen synthesis and metabolism
Organism: Homo sapiens
4 reactions and 1 gene.
The model file names no subsystems; reactions are grouped by the subsystem or pathway that their identifiers have in BiGG, VMH, KEGG or MetaCyc, so a group may be only a fragment of its pathway.

- 5-alpha-dihydrotestosterone [cytosol] + H+ [cytosol] + sulfate [cytosol] + 4.28669e-05 prot_P08842 [extracellular] -> 5alpha-dihydrotestosterone-sulfate [cytosol] + H2O [cytosol]. Steryl-Sulfatase (No1), encoded by STS.
- 5alpha-dihydrotestosterone-sulfate [cytosol] + H2O [cytosol] + 4.28669e-05 prot_P08842 [extracellular] -> 5-alpha-dihydrotestosterone [cytosol] + H+ [cytosol] + sulfate [cytosol]. Steryl-Sulfatase (reversible) (No1), encoded by STS.
- androsterone [cytosol] + H+ [cytosol] + sulfate [cytosol] + 4.28669e-05 prot_P08842 [extracellular] -> androsterone sulfate [cytosol] + H2O [cytosol]. Steryl-Sulfatase (No1), encoded by STS.
- androsterone sulfate [cytosol] + H2O [cytosol] + 4.28669e-05 prot_P08842 [extracellular] -> androsterone [cytosol] + H+ [cytosol] + sulfate [cytosol]. Steryl-Sulfatase (reversible) (No1), encoded by STS.